Citrate cycle (TCA cycle) in Bacteroides caccae ATCC 43185
Subsystem of . (ModelSEED/MicrobiomeNotebooks), a genome-scale metabolic model of Bacteroides caccae ATCC 43185. It holds 8 reactions and 8 genes.
The model file names no subsystems; reactions are grouped by the subsystem or pathway that their identifiers have in BiGG, VMH, KEGG or MetaCyc, so a group may be only a fragment of its pathway.

- NAD + L-Malate <=> NADH + Oxaloacetate + H+ in the cytosol. (S)-malate:NAD+ oxidoreductase (EC 1.1.1.299, 1.1.1.37), encoded by BGJBIG_01205 or BGJBIG_06315.
- H2O + Acetyl-CoA + Oxaloacetate => CoA + H+ + Citrate in the cytosol. acetyl-CoA:oxaloacetate C-acetyltransferase (thioester-hydrolysing) (EC 2.3.3.1, 2.3.3.16, 2.3.3.3), encoded by BGJBIG_18345.
- Citrate <=> H2O + cis-Aconitate in the cytosol. citrate hydro-lyase (cis-aconitate-forming) (EC 4.2.1.3, 4.2.1.4), encoded by BGJBIG_18355.
- Isocitrate <=> H2O + cis-Aconitate in the cytosol. isocitrate hydro-lyase (cis-aconitate-forming) (EC 4.2.1.3), encoded by BGJBIG_18355.
- ATP + CoA + Succinate <=> ADP + Phosphate + Succinyl-CoA in the cytosol. Succinate:CoA ligase (ADP-forming) (EC 6.2.1.5), encoded by BGJBIG_13420 and BGJBIG_13425.
- L-Malate <=> H2O + Fumarate in the cytosol. (S)-malate hydro-lyase (fumarate-forming) (EC 4.2.1.2), encoded by BGJBIG_00385.
- NADP + Isocitrate <=> NADPH + H+ + Oxalosuccinate in the cytosol. Isocitrate:NADP+ oxidoreductase (decarboxylating) (EC 1.1.1.42), encoded by BGJBIG_18350.
- H+ + Oxalosuccinate => CO2 + 2-Oxoglutarate in the cytosol. oxalosuccinate carboxy-lyase (2-oxoglutarate-forming) (EC 1.1.1.42, 4.1.1.-), encoded by BGJBIG_18350.